Reactions with no subsystem in Saccharomyces cerevisiae S288C
Subsystem of 160422_test (tlawrence3/Tasmanian-Devil), a genome-scale metabolic model of Saccharomyces cerevisiae S288C. It holds 14 reactions and 17 genes.

1. R_ACACT1
   2 Acetyl_CoA → Acetoacetyl_CoA + Coenzyme_A  (cytosol)
   Genes: ERG10

2. R_biomass_published
   1.1348 1 3 beta D Glucan [cytosol] + 0.4588 L_Alanine [cytosol] + 0.046 AMP [cytosol] + 0.1607 L_Arginine [cytosol] + 0.1017 L_Asparagine [cytosol] + 0.2975 L_Aspartate [cytosol] + 59.276 ATP [cytosol] + 1e-06 cAMP [cytosol] + 1e-06 Chitin monomer [cytosol] + 0.0447 CMP [cytosol] + 1e-06 Coenzyme_A [cytosol] + 0.0066 L_Cysteine [cytosol] + 0.0036 dAMP [cytosol] + 0.0024 dCMP [cytosol] + 0.0024 dGMP [cytosol] + 0.0036 dTMP [cytosol] + 0.0007 Ergosterol [cytosol] + 1e-06 FAD [cytosol] + 0.1054 L_Glutamine [cytosol] + 0.3018 L_Glutamate [cytosol] + 0.2904 Glycine [cytosol] + 0.5185 Glycogen [cytosol] + 0.046 GMP [cytosol] + 1e-06 Reduced_glutathione [cytosol] + 59.276 H2O [cytosol] + 0.0663 L_Histidine [cytosol] + 0.1927 L_Isoleucine [cytosol] + 0.2964 L_Leucine [cytosol] + 0.2862 L_Lysine [cytosol] + 0.8079 Mannan [cytosol] + 0.0507 L_Methionine [cytosol] + 1e-06 NAD+ [cytosol] + 6e-06 Phosphatidate yeast specific [cytosol] + 6e-05 Phosphatidylcholine yeast specific [cytosol] + 4.5e-05 phosphatidylethanolamine yeast specific [cytosol] + 0.1339 L_Phenylalanine [cytosol] + 1e-06 Protoheme [mitochondrion] + 0.1647 L_Proline [cytosol] + 1.7e-05 phosphatidylserine yeast specific [cytosol] + 5.3e-05 phosphatidyl 1D myo inositol yeast specific [cytosol] + 1e-06 Ubiquinone_6 [mitochondrion] + 0.00099 Riboflavin [cytosol] + 0.1854 L_Serine [cytosol] + 0.02 Sulfate [cytosol] + 1e-06 5 6 7 8 Tetrahydrofolate [cytosol] + 1e-06 Thiamin_triphosphate [cytosol] + 0.1914 L_Threonine [cytosol] + 0.0234 Trehalose [cytosol] + 6.6e-05 triglyceride yeast specific [cytosol] + 0.0284 L_Tryptophan [cytosol] + 0.102 L_Tyrosine [cytosol] + 0.0599 UMP [cytosol] + 0.2646 L_Valine [cytosol] + 0.0015 zymosterol [cytosol] → 59.276 ADP [cytosol] + 58.7 H [cytosol] + 59.305 Phosphate [cytosol]

3. R_ACCOACr
   Acetyl_CoA + ATP + Bicarbonate ⇌ ADP + H + Malonyl_CoA + Phosphate  (cytosol)
   Genes: ACC1

4. R_ALCD2if
   Ethanol + NAD+ → Acetaldehyde + H + Nicotinamide adenine dinucleotide reduced  (cytosol)
   Genes: ADH2

5. R_DHFRi
   7 8 Dihydrofolate + H + Nicotinamide adenine dinucleotide phosphate reduced → NADP+ + 5 6 7 8 Tetrahydrofolate  (cytosol)
   Genes: DFR1

6. R_G5SADr
   L Glutamate 5 semialdehyde ⇌ 1 Pyrroline 5 carboxylate + H2O + H  (cytosol)

7. R_GLUDyi
   2_Oxoglutarate + H + Nicotinamide adenine dinucleotide phosphate reduced + Ammonium → L_Glutamate + H2O + NADP+  (cytosol)
   Genes: GDH1 or GDH3

8. R_GTHO
   Oxidized_glutathione + H + Nicotinamide adenine dinucleotide phosphate reduced → 2 Reduced_glutathione + NADP+  (cytosol)
   Genes: (GLR1 and GRX2) or (GLR1 and GRX1) or (GLR1 and GRX3) or (GLR1 and GRX4)

9. R_HSDyi
   L Aspartate 4 semialdehyde + H + Nicotinamide adenine dinucleotide phosphate reduced → L_Homoserine + NADP+  (cytosol)
   Genes: HOM6

10. R_OCBTi
   Carbamoyl_phosphate + Ornithine → L_Citrulline + H + Phosphate  (cytosol)
   Genes: ARG3

11. R_PDHcm
   Dihydrolipoamide + NAD+ → H + Lipoamide + Nicotinamide adenine dinucleotide reduced  (mitochondrion)
   Genes: KGD1 and KGD2 and LPD1

12. R_PSCVTi
   Phosphoenolpyruvate + Shikimate 5 phosphate → 5 O 1 Carboxyvinyl 3 phosphoshikimate + Phosphate  (cytosol)
   Genes: ARO1

13. R_SHK3D
   3_Dehydroshikimate + H + Nicotinamide adenine dinucleotide phosphate reduced → NADP+ + Shikimate  (cytosol)
   Genes: ARO1

14. R_TMPKr
   ATP + Thiamin_monophosphate ⇌ ADP + Thiamine_diphosphate  (cytosol)

Genes: ERG10, ACC1, ADH2, DFR1, GDH1, GDH3, GLR1, GRX2, GRX1, GRX3, GRX4, HOM6, ARG3, KGD1, KGD2, LPD1, ARO1